A KEGG organism pathway
Organism: Photobacterium piscicola (Prokaryotes > Bacteria > other Gammaproteobacteria > Photobacterium)
Projected from a reference pathway through KEGG orthologs, so not all of it need apply to this organism.
Only part of this genome's gene assignments is listed here.

## Reaction sequence 1
1) beta-D-Glucose 6-phosphate <=> D-Glucono-1,5-lactone 6-phosphate. beta-D-Glucose 6-phosphate + NADP+ <=> D-Glucono-1,5-lactone 6-phosphate + NADPH + H+ (R02736, EC 1.1.1.363, 1.1.1.49). Catalysed by glucose-6-phosphate 1-dehydrogenase: zwf (ACJZU6_07470). Alternatively: beta-D-Glucose 6-phosphate + NAD+ <=> D-Glucono-1,5-lactone 6-phosphate + NADH + H+ (R10907, EC 1.1.1.363). Catalysed by glucose-6-phosphate 1-dehydrogenase: zwf.
2) D-Glucono-1,5-lactone 6-phosphate <=> 6-Phospho-D-gluconate. D-Glucono-1,5-lactone 6-phosphate + H2O <=> 6-Phospho-D-gluconate (R02035, EC 3.1.1.31). Catalysed by 6-phosphogluconolactonase: pgl (ACJZU6_07475).
3) 6-Phospho-D-gluconate <=> D-Ribulose 5-phosphate. 6-Phospho-D-gluconate + NADP+ <=> D-Ribulose 5-phosphate + CO2 + NADPH + H+ (R01528, EC 1.1.1.44). Catalysed by 6-phosphogluconate dehydrogenase: gnd (ACJZU6_07480). Alternatively: 6-Phospho-D-gluconate + NAD+ <=> D-Ribulose 5-phosphate + CO2 + NADH + H+ (R10221, EC 1.1.1.343). Catalysed by 6-phosphogluconate dehydrogenase: gnd.
4) D-Ribulose 5-phosphate <=> D-Xylulose 5-phosphate (R01529, EC 5.1.3.1). Catalysed by ribulose-phosphate 3-epimerase: rpe (ACJZU6_02805).
5) From the product of step 3: D-Ribulose 5-phosphate <=> D-Ribose 5-phosphate. D-Ribose 5-phosphate <=> D-Ribulose 5-phosphate (R01056, EC 5.3.1.6). Catalysed by ribose 5-phosphate isomerase A: rpiA (ACJZU6_04065).
6) D-Ribose 5-phosphate + D-Xylulose 5-phosphate <=> Sedoheptulose 7-phosphate + D-Glyceraldehyde 3-phosphate. Sedoheptulose 7-phosphate + D-Glyceraldehyde 3-phosphate <=> D-Ribose 5-phosphate + D-Xylulose 5-phosphate (R01641, EC 2.2.1.1). Catalysed by transketolase: tkt (ACJZU6_03985), tkt (ACJZU6_17015).
7) Sedoheptulose 7-phosphate + D-Glyceraldehyde 3-phosphate <=> D-Erythrose 4-phosphate + D-Fructose 6-phosphate (R08575, EC 2.2.1.2). Catalysed by transaldolase: tal (ACJZU6_17020).
8) D-Erythrose 4-phosphate + D-Xylulose 5-phosphate <=> D-Fructose 6-phosphate + D-Glyceraldehyde 3-phosphate. D-Fructose 6-phosphate + D-Glyceraldehyde 3-phosphate <=> D-Erythrose 4-phosphate + D-Xylulose 5-phosphate (R01067, EC 2.2.1.1). Catalysed by transketolase: tkt.
9) D-Fructose 6-phosphate <=> alpha-D-Glucose 6-phosphate. alpha-D-Glucose 6-phosphate <=> D-Fructose 6-phosphate (R13199, EC 5.3.1.9). Catalysed by glucose-6-phosphate isomerase: pgi (ACJZU6_00175).
10) alpha-D-Glucose 6-phosphate <=> beta-D-Glucose 6-phosphate (R02739, EC 5.3.1.9). Catalysed by glucose-6-phosphate isomerase: pgi.

## Reaction sequence 2 (genes listed for only part of it)
1) Sulfate <=> Adenylyl sulfate. ATP + Sulfate <=> Diphosphate + Adenylyl sulfate (R00529, EC 2.7.7.4). Catalysed by sulfate adenylyltransferase subunit 1: cysN (ACJZU6_00075); sulfate adenylyltransferase subunit 2: cysD (ACJZU6_00080).
2) Adenylyl sulfate <=> 3'-Phosphoadenylyl sulfate. ATP + Adenylyl sulfate <=> ADP + 3'-Phosphoadenylyl sulfate (R00509, EC 2.7.1.25). Catalysed by adenylylsulfate kinase: cysC (ACJZU6_00065).
3) 3'-Phosphoadenylyl sulfate <=> Sulfite. Reaction R02021.
4) Sulfite <=> Hydrogen sulfide. Hydrogen sulfide + 3 NADP+ + 3 H2O <=> Sulfite + 3 NADPH + 3 H+ (R00858, EC 1.8.1.2). Catalysed by sulfite reductase (NADPH) hemoprotein beta-component: cysI (ACJZU6_00130).

## Reaction sequence 3
1) Nitrate => Nitrite. Nitrite + Acceptor + H2O <=> Nitrate + Reduced acceptor (R00798, EC 1.7.99.-). Catalysed by nitrate reductase (cytochrome): napA (ACJZU6_12545). Alternatively: 2 Ferrocytochrome + Nitrate <=> 2 Ferricytochrome + Nitrite + H2O (R03071, EC 1.9.6.1). Catalysed by nitrate reductase (cytochrome): napA.
2) Nitrite <=> Ammonia. Ammonia + 3 NAD+ + 2 H2O <=> Nitrite + 3 NADH + 3 H+ (R00787, EC 1.7.1.15). Catalysed by nitrite reductase (NADH) small subunit: nirD (ACJZU6_07680).

## Reaction sequence 4
1) Phosphoenolpyruvate + CO2 <=> Oxaloacetate. Orthophosphate + Oxaloacetate <=> H2O + Phosphoenolpyruvate + CO2 (R00345, EC 4.1.1.31). Catalysed by phosphoenolpyruvate carboxylase: ppc (ACJZU6_02705).
2) Oxaloacetate <=> (S)-Malate. (S)-Malate + NAD+ <=> Oxaloacetate + NADH + H+ (R00342, EC 1.1.1.37). Catalysed by malate dehydrogenase: mdh (ACJZU6_14510).

## Reaction sequence 5 (genes listed for only part of it)
1) CO2 + D-Ribulose 1,5-bisphosphate <=> 3-Phospho-D-glycerate. Reaction R00024.
2) 3-Phospho-D-glycerate <=> 3-Phospho-D-glyceroyl phosphate. Reaction R01512.
3) 3-Phospho-D-glyceroyl phosphate <=> D-Glyceraldehyde 3-phosphate. D-Glyceraldehyde 3-phosphate + Orthophosphate + NAD+ <=> 3-Phospho-D-glyceroyl phosphate + NADH + H+ (R01061, EC 1.2.1.12). Catalysed by glyceraldehyde 3-phosphate dehydrogenase (phosphorylating): gap (ACJZU6_06270).
4) D-Glyceraldehyde 3-phosphate <=> Glycerone phosphate (R01015, EC 5.3.1.1). Catalysed by triosephosphate isomerase (TIM): tpiA (ACJZU6_02605).
5) D-Glyceraldehyde 3-phosphate + Glycerone phosphate <=> D-Fructose 1,6-bisphosphate. D-Fructose 1,6-bisphosphate <=> Glycerone phosphate + D-Glyceraldehyde 3-phosphate (R01068, EC 4.1.2.13). Catalysed by fructose-bisphosphate aldolase, class II: fbaA (ACJZU6_04045).
6) D-Fructose 1,6-bisphosphate <=> D-Fructose 6-phosphate. D-Fructose 1,6-bisphosphate + H2O <=> D-Fructose 6-phosphate + Orthophosphate (R00762, EC 3.1.3.11). Catalysed by fructose-1,6-bisphosphatase II: glpX (ACJZU6_02625); fructose-1,6-bisphosphatase I: fbp (ACJZU6_14530).
7) D-Fructose 6-phosphate + D-Glyceraldehyde 3-phosphate <=> D-Erythrose 4-phosphate + D-Xylulose 5-phosphate. Reaction R01067 (tkt), as in step 8 of reaction sequence 1.
8) D-Erythrose 4-phosphate + Glycerone phosphate <=> Sedoheptulose 1,7-bisphosphate. Sedoheptulose 1,7-bisphosphate <=> Glycerone phosphate + D-Erythrose 4-phosphate (R01829, EC 4.1.2.13). Catalysed by fructose-bisphosphate aldolase, class II: fbaA.
9) From the product of step 7: D-Erythrose 4-phosphate + D-Fructose 6-phosphate <=> Sedoheptulose 7-phosphate + D-Glyceraldehyde 3-phosphate. Reaction R08575 (tal), as in step 7 of reaction sequence 1.
10) From the product of step 8: Sedoheptulose 1,7-bisphosphate <=> Sedoheptulose 7-phosphate. Reaction R01845.
11) Sedoheptulose 7-phosphate + D-Glyceraldehyde 3-phosphate <=> D-Ribose 5-phosphate + D-Xylulose 5-phosphate. Reaction R01641 (tkt), as in step 6 of reaction sequence 1.
12) D-Ribose 5-phosphate <=> D-Ribulose 5-phosphate. Reaction R01056 (rpiA), as in step 5 of reaction sequence 1.
13) From the product of step 11: D-Xylulose 5-phosphate <=> D-Ribulose 5-phosphate. Reaction R01529 (rpe), as in step 4 of reaction sequence 1.
14) D-Ribulose 5-phosphate <=> D-Ribulose 1,5-bisphosphate. Reaction R01523.

## Further reactions
Acetyl-CoA <=> Malonyl-CoA. ATP + Acetyl-CoA + HCO3- <=> ADP + Orthophosphate + Malonyl-CoA (R00742, EC 6.4.1.2). Catalysed by acetyl-CoA carboxylase, biotin carboxylase subunit: accC (ACJZU6_00530); acetyl-CoA carboxylase carboxyl transferase subunit beta: accD (ACJZU6_06030); acetyl-CoA carboxylase biotin carboxyl carrier protein: accB (ACJZU6_00525).
3-Hydroxypropionyl-CoA <=> Propenoyl-CoA. 3-Hydroxypropionyl-CoA <=> Propenoyl-CoA + H2O (R03045, EC 4.2.1.17). Catalysed by 3-hydroxyacyl-CoA dehydrogenase / enoyl-CoA hydratase / 3-hydroxybutyryl-CoA epimerase: fadJ (ACJZU6_12000); 3-hydroxyacyl-CoA dehydrogenase / enoyl-CoA hydratase / 3-hydroxybutyryl-CoA epimerase / enoyl-CoA isomerase: fadB (ACJZU6_01795).
Succinate <=> Fumarate. Quinone + Succinate <=> Hydroquinone + Fumarate (R02164, EC 1.3.5.1). Catalysed by succinate dehydrogenase flavoprotein subunit: sdhA (ACJZU6_11625); succinate dehydrogenase cytochrome b subunit: sdhC (ACJZU6_11635); succinate dehydrogenase membrane anchor subunit: sdhD (ACJZU6_11630); succinate dehydrogenase flavoprotein subunit: frdA (ACJZU6_00425); succinate dehydrogenase iron-sulfur subunit: ACJZU6_00430; succinate dehydrogenase subunit C: frdC (ACJZU6_00435); succinate dehydrogenase subunit D: frdD (ACJZU6_00440).
Crotonoyl-CoA <=> (S)-3-Hydroxybutanoyl-CoA. (S)-3-Hydroxybutanoyl-CoA <=> Crotonoyl-CoA + H2O (R03026, EC 4.2.1.17). Catalysed by 3-hydroxyacyl-CoA dehydrogenase / enoyl-CoA hydratase / 3-hydroxybutyryl-CoA epimerase: fadJ; 3-hydroxyacyl-CoA dehydrogenase / enoyl-CoA hydratase / 3-hydroxybutyryl-CoA epimerase / enoyl-CoA isomerase: fadB.
(S)-3-Hydroxybutanoyl-CoA <=> Acetoacetyl-CoA. (S)-3-Hydroxybutanoyl-CoA + NAD+ <=> Acetoacetyl-CoA + NADH + H+ (R01975, EC 1.1.1.35). Catalysed by 3-hydroxyacyl-CoA dehydrogenase / enoyl-CoA hydratase / 3-hydroxybutyryl-CoA epimerase: fadJ; 3-hydroxyacyl-CoA dehydrogenase / enoyl-CoA hydratase / 3-hydroxybutyryl-CoA epimerase / enoyl-CoA isomerase: fadB.
Acetoacetyl-CoA <=> Acetyl-CoA. 2 Acetyl-CoA <=> CoA + Acetoacetyl-CoA (R00238, EC 2.3.1.16). Catalysed by acetyl-CoA acyltransferase: fadA (ACJZU6_01790), fadI (ACJZU6_12005).
Acetaldehyde <=> Acetyl-CoA. Acetaldehyde + CoA + NAD+ <=> Acetyl-CoA + NADH + H+ (R00228, EC 1.2.1.10). Catalysed by acetaldehyde dehydrogenase / alcohol dehydrogenase: adhE (ACJZU6_11385).
Succinate <=> Succinyl-CoA. ATP + Succinate + CoA <=> ADP + Orthophosphate + Succinyl-CoA (R00405, EC 6.2.1.5). Catalysed by succinyl-CoA synthetase alpha subunit: sucD (ACJZU6_11600); succinyl-CoA synthetase beta subunit: sucC (ACJZU6_11605).
2-Oxoglutarate <=> Isocitrate. Isocitrate + NADP+ <=> 2-Oxoglutarate + CO2 + NADPH + H+ (R00267, EC 1.1.1.42). Catalysed by isocitrate dehydrogenase: icd (ACJZU6_06590).
Isocitrate <=> cis-Aconitate. Isocitrate <=> cis-Aconitate + H2O (R01900, EC 4.2.1.3). Catalysed by aconitate hydratase 2 / 2-methylisocitrate dehydratase: acnB (ACJZU6_03675).
cis-Aconitate <=> Citrate. Citrate <=> cis-Aconitate + H2O (R01325, EC 4.2.1.3). Catalysed by aconitate hydratase 2 / 2-methylisocitrate dehydratase: acnB.
Isocitrate <=> Oxalosuccinate. Isocitrate + NADP+ <=> Oxalosuccinate + NADPH + H+ (R01899, EC 1.1.1.42). Catalysed by isocitrate dehydrogenase: icd.
Oxalosuccinate <=> 2-Oxoglutarate. Oxalosuccinate <=> 2-Oxoglutarate + CO2 (R00268, EC 1.1.1.42). Catalysed by isocitrate dehydrogenase: icd.
2-Oxoglutarate <=> L-Glutamate. L-Glutamate + NADP+ + H2O <=> 2-Oxoglutarate + Ammonia + NADPH + H+ (R00248, EC 1.4.1.13). Catalysed by glutamate synthase (NADPH) large chain: gltB (ACJZU6_13875), gltB (ACJZU6_13885).
Glycine <=> L-Serine. 5,10-Methylenetetrahydrofolate + Glycine + H2O <=> Tetrahydrofolate + L-Serine (R00945, EC 2.1.2.1). Catalysed by glycine hydroxymethyltransferase: glyA (ACJZU6_12790).
2-Phospho-D-glycerate <=> Phosphoenolpyruvate. 2-Phospho-D-glycerate <=> Phosphoenolpyruvate + H2O (R00658, EC 4.2.1.11). Catalysed by enolase 1/2/3: eno (ACJZU6_04240).
5-Carboxy-2-pentenoyl-CoA <=> (3S)-3-Hydroxyadipyl-CoA. 5-Carboxy-2-pentenoyl-CoA + H2O <=> (3S)-3-Hydroxyadipyl-CoA (R06942, EC 4.2.1.17). Catalysed by 3-hydroxyacyl-CoA dehydrogenase / enoyl-CoA hydratase / 3-hydroxybutyryl-CoA epimerase: fadJ; 3-hydroxyacyl-CoA dehydrogenase / enoyl-CoA hydratase / 3-hydroxybutyryl-CoA epimerase / enoyl-CoA isomerase: fadB.
(3S)-3-Hydroxyadipyl-CoA <=> 3-Oxoadipyl-CoA. (3S)-3-Hydroxyadipyl-CoA + NAD+ <=> 3-Oxoadipyl-CoA + NADH + H+ (R06941, EC 1.1.1.35). Catalysed by 3-hydroxyacyl-CoA dehydrogenase / enoyl-CoA hydratase / 3-hydroxybutyryl-CoA epimerase: fadJ; 3-hydroxyacyl-CoA dehydrogenase / enoyl-CoA hydratase / 3-hydroxybutyryl-CoA epimerase / enoyl-CoA isomerase: fadB.
3-Oxoadipyl-CoA <=> Succinyl-CoA. Succinyl-CoA + Acetyl-CoA <=> CoA + 3-Oxoadipyl-CoA (R00829, EC 2.3.1.16). Catalysed by acetyl-CoA acyltransferase: fadA, fadI.
Acetyl phosphate <=> Acetyl-CoA. Acetyl-CoA + Orthophosphate <=> CoA + Acetyl phosphate (R00230, EC 2.3.1.8). Catalysed by phosphate acetyltransferase: pta (ACJZU6_05555).
Acetate <=> Acetyl-CoA. ATP + Acetate + CoA <=> AMP + Diphosphate + Acetyl-CoA (R00235, EC 6.2.1.1). Catalysed by acetyl-CoA synthetase: acs (ACJZU6_00515).
CO2 <=> Formate. CO2 + Hydrogen <=> Formate (R12754, EC 1.17.98.5). Catalysed by formate dehydrogenase (hydrogenase) / hydrogen-dependent carbon dioxide reductase: fdhF (ACJZU6_17345).
10-Formyltetrahydrofolate <=> 5,10-Methenyltetrahydrofolate. 5,10-Methenyltetrahydrofolate + H2O <=> 10-Formyltetrahydrofolate + H+ (R01655, EC 3.5.4.9). Catalysed by methylenetetrahydrofolate dehydrogenase (NADP+) / methenyltetrahydrofolate cyclohydrolase: folD (ACJZU6_06075).
5,10-Methenyltetrahydrofolate <=> 5,10-Methylenetetrahydrofolate. 5,10-Methylenetetrahydrofolate + NADP+ <=> 5,10-Methenyltetrahydrofolate + NADPH (R01220, EC 1.5.1.5). Catalysed by methylenetetrahydrofolate dehydrogenase (NADP+) / methenyltetrahydrofolate cyclohydrolase: folD.
L-Lysine <=> Cadaverine. L-Lysine <=> Cadaverine + CO2 (R00462, EC 4.1.1.18). Catalysed by lysine decarboxylase: cadA (ACJZU6_14080).
(2R)-3-Sulfolactate <=> 3-Sulfopyruvate. (2R)-3-Sulfolactate + NAD+ <=> 3-Sulfopyruvate + NADH + H+ (R07136, EC 1.1.1.37). Catalysed by malate dehydrogenase: mdh.
L-Aspartate <=> 4-Phospho-L-aspartate. ATP + L-Aspartate <=> ADP + 4-Phospho-L-aspartate (R00480, EC 2.7.2.4). Catalysed by bifunctional aspartokinase / homoserine dehydrogenase 1: thrA (ACJZU6_13840).
D-Fructose 6-phosphate <=> D-Fructose 1,6-bisphosphate. ATP + D-Fructose 6-phosphate <=> ADP + D-Fructose 1,6-bisphosphate (R00756, EC 2.7.1.11). Catalysed by 6-phosphofructokinase 1: pfkA (ACJZU6_02595).
6-Phospho-D-gluconate <=> 2-Dehydro-3-deoxy-6-phospho-D-gluconate. 6-Phospho-D-gluconate <=> 2-Dehydro-3-deoxy-6-phospho-D-gluconate + H2O (R02036, EC 4.2.1.12). Catalysed by phosphogluconate dehydratase: edd (ACJZU6_06835).
Oxaloacetate <=> Phosphoenolpyruvate. ATP + Oxaloacetate <=> ADP + Phosphoenolpyruvate + CO2 (R00341, EC 4.1.1.49). Catalysed by phosphoenolpyruvate carboxykinase (ATP): pckA (ACJZU6_01020).
(Z)-But-2-ene-1,2,3-tricarboxylate <=> (2S,3R)-3-Hydroxybutane-1,2,3-tricarboxylate. (2S,3R)-3-Hydroxybutane-1,2,3-tricarboxylate <=> (Z)-But-2-ene-1,2,3-tricarboxylate + H2O (R04425, EC 4.2.1.99). Catalysed by aconitate hydratase 2 / 2-methylisocitrate dehydratase: acnB.
(S)-Malate <=> Glyoxylate. (S)-Malate + CoA <=> Acetyl-CoA + H2O + Glyoxylate (R00472, EC 2.3.3.9). Catalysed by malate synthase: aceB (ACJZU6_13010).
Pyruvate <=> Phosphoenolpyruvate. ATP + Pyruvate <=> ADP + Phosphoenolpyruvate (R00200, EC 2.7.1.40). Catalysed by pyruvate kinase: pyk (ACJZU6_10835), pykF (ACJZU6_14340).
Pyruvate <=> Acetyl-CoA. Pyruvate + CoA + NAD+ <=> Acetyl-CoA + CO2 + NADH + H+ (R00209, EC 1.2.1.104). Catalysed by pyruvate dehydrogenase E1 component: aceE (ACJZU6_03655); dihydrolipoyl dehydrogenase: lpdA (ACJZU6_03665); pyruvate dehydrogenase E2 component (dihydrolipoyllysine-residue acetyltransferase): aceF (ACJZU6_03660).
Pyruvate <=> Acetyl-CoA. Acetyl-CoA + Formate <=> CoA + Pyruvate (R00212, EC 2.3.1.54). Catalysed by formate C-acetyltransferase: pflB (ACJZU6_05635), pflB (ACJZU6_19445).
L-Glutamate <=> L-Glutamine. 2 L-Glutamate + NADP+ <=> L-Glutamine + 2-Oxoglutarate + NADPH + H+ (R00114, EC 1.4.1.13). Catalysed by glutamate synthase (NADPH) large chain: gltB.
2-Oxoglutarate <=> Succinyl-CoA. 2-Oxoglutarate + CoA + NAD+ <=> Succinyl-CoA + CO2 + NADH + H+ (R08549, EC 1.2.1.105). Catalysed by 2-oxoglutarate dehydrogenase E1 component: sucA (ACJZU6_11615); dihydrolipoyl dehydrogenase: lpdA; 2-oxoglutarate dehydrogenase E2 component (dihydrolipoamide succinyltransferase): odhB (ACJZU6_11610).
L-Glutamate <=> L-Glutamyl-tRNA(Glu). tRNA(Glu) + L-Glutamate + ATP <=> L-Glutamyl-tRNA(Glu) + Diphosphate + AMP (R05578, EC 6.1.1.17). Catalysed by glutamyl-tRNA synthetase: gltX (ACJZU6_12450).
L-Glutamyl-tRNA(Glu) <=> (S)-4-Amino-5-oxopentanoate. L-Glutamyl-tRNA(Glu) + NADPH + H+ <=> (S)-4-Amino-5-oxopentanoate + tRNA(Glu) + NADP+ (R04109, EC 1.2.1.70). Catalysed by glutamyl-tRNA reductase: hemA (ACJZU6_05360).
(S)-4-Amino-5-oxopentanoate <=> 5-Aminolevulinate. 5-Aminolevulinate <=> (S)-4-Amino-5-oxopentanoate (R02272, EC 5.4.3.8). Catalysed by glutamate-1-semialdehyde 2,1-aminomutase: hemL (ACJZU6_13935).
5-Aminolevulinate <=> Porphobilinogen. 2 5-Aminolevulinate <=> Porphobilinogen + 2 H2O (R00036, EC 4.2.1.24). Catalysed by porphobilinogen synthase: hemB (ACJZU6_01245).
Porphobilinogen <=> Hydroxymethylbilane. 4 Porphobilinogen + H2O <=> Hydroxymethylbilane + 4 Ammonia (R00084, EC 2.5.1.61). Catalysed by hydroxymethylbilane synthase: hemC (ACJZU6_01205).
Uroporphyrinogen III <=> Precorrin 2. 2 S-Adenosyl-L-methionine + Uroporphyrinogen III <=> 2 S-Adenosyl-L-homocysteine + Precorrin 2 (R03194, EC 2.1.1.107). Catalysed by uroporphyrin-III C-methyltransferase / precorrin-2 dehydrogenase / sirohydrochlorin ferrochelatase: cysG (ACJZU6_00085), cobA (ACJZU6_07670); uroporphyrin-III C-methyltransferase: hemX (ACJZU6_01215).
Precorrin 2 <=> Sirohydrochlorin. Precorrin 2 + NAD+ <=> Sirohydrochlorin + NADH + H+ (R03947, EC 1.3.1.76). Catalysed by uroporphyrin-III C-methyltransferase / precorrin-2 dehydrogenase / sirohydrochlorin ferrochelatase: cysG, cobA.
Isocitrate <=> Glyoxylate. Isocitrate <=> Succinate + Glyoxylate (R00479, EC 4.1.3.1). Catalysed by isocitrate/methylisocitrate lyase: aceA (ACJZU6_13005).
3-Phospho-D-glycerate <=> 3-Phosphonooxypyruvate. 3-Phospho-D-glycerate + NAD+ <=> 3-Phosphonooxypyruvate + NADH + H+ (R01513, EC 1.1.1.95). Catalysed by D-3-phosphoglycerate dehydrogenase / 2-oxoglutarate reductase: serA (ACJZU6_04060).
L-Serine <=> O-Acetyl-L-serine. L-Serine + Acetyl-CoA <=> O-Acetyl-L-serine + CoA (R00586, EC 2.3.1.30). Catalysed by serine O-acetyltransferase: cysE (ACJZU6_02570).
Hydrogen sulfide + O-Acetyl-L-serine <=> Acetate + L-Cysteine. O-Acetyl-L-serine + Hydrogen sulfide <=> L-Cysteine + Acetate (R00897, EC 2.5.1.47). Catalysed by cysteine synthase: cysK (ACJZU6_12480).
L-Serine <=> 5,10-Methylenetetrahydromethanopterin. L-Serine + 5,6,7,8-Tetrahydromethanopterin <=> 5,10-Methylenetetrahydromethanopterin + Glycine + H2O (R09099, EC 2.1.2.1). Catalysed by glycine hydroxymethyltransferase: glyA.
2-Phospho-D-glycerate <=> 3-Phospho-D-glycerate (R01518, EC 5.4.2.11, 5.4.2.12). Catalysed by 2,3-bisphosphoglycerate-dependent phosphoglycerate mutase: gpmA (ACJZU6_09660); 2,3-bisphosphoglycerate-independent phosphoglycerate mutase: gpmM (ACJZU6_02550).
alpha-D-Glucose 6-phosphate <=> beta-D-Fructose 6-phosphate (R02740, EC 5.3.1.9). Catalysed by glucose-6-phosphate isomerase: pgi.
Formate <=> CO2. Formate + NAD+ <=> H+ + CO2 + NADH (R00519, EC 1.17.1.9). Catalysed by formate dehydrogenase iron-sulfur subunit: fdh3B (ACJZU6_09345), fdxH (ACJZU6_13175).
Formaldehyde <=> S-(Hydroxymethyl)glutathione. Glutathione + Formaldehyde <=> S-(Hydroxymethyl)glutathione (R06982, EC 4.4.1.22). Catalysed by S-(hydroxymethyl)glutathione synthase: gfa (ACJZU6_07540), gfa (ACJZU6_07545).
S-Formylglutathione <=> Formate. S-Formylglutathione + H2O <=> Formate + Glutathione (R00527, EC 3.1.2.12). Catalysed by S-formylglutathione hydrolase: fghA (ACJZU6_12835).
2-Dehydro-3-deoxy-D-gluconate <=> (4S)-4,6-Dihydroxy-2,5-dioxohexanoate. 2-Dehydro-3-deoxy-D-gluconate + NAD+ <=> (4S)-4,6-Dihydroxy-2,5-dioxohexanoate + NADH + H+ (R01542, EC 1.1.1.127). Catalysed by 2-dehydro-3-deoxy-D-gluconate 5-dehydrogenase: kduD (ACJZU6_16880).
L-Aspartate 4-semialdehyde <=> (2S,4S)-4-Hydroxy-2,3,4,5-tetrahydrodipicolinate. L-Aspartate 4-semialdehyde + Pyruvate <=> (2S,4S)-4-Hydroxy-2,3,4,5-tetrahydrodipicolinate + H2O (R10147, EC 4.3.3.7). Catalysed by 4-hydroxy-tetrahydrodipicolinate synthase: dapA (ACJZU6_05075).
3-Hydroxypimeloyl-CoA <=> 3-Oxopimeloyl-CoA. 3-Hydroxypimeloyl-CoA + NAD+ <=> 3-Oxopimeloyl-CoA + NADH + H+ (R05305, EC 1.1.1.35). Catalysed by 3-hydroxyacyl-CoA dehydrogenase / enoyl-CoA hydratase / 3-hydroxybutyryl-CoA epimerase: fadJ; 3-hydroxyacyl-CoA dehydrogenase / enoyl-CoA hydratase / 3-hydroxybutyryl-CoA epimerase / enoyl-CoA isomerase: fadB.
3-Oxopimeloyl-CoA <=> Glutaryl-CoA. 3-Oxopimeloyl-CoA + CoA <=> Glutaryl-CoA + Acetyl-CoA (R05586, EC 2.3.1.16). Catalysed by acetyl-CoA acyltransferase: fadA, fadI.
Urea <=> HCO3- + Ammonia. Urea + 2 H2O <=> HCO3- + 2 Ammonia (R13420, EC 3.5.1.5). Catalysed by urease subunit alpha: ureC (ACJZU6_19950); urease subunit beta: ureB (ACJZU6_19955); urease subunit gamma: ureA (ACJZU6_19960).
Ammonia <=> L-Glutamine. ATP + L-Glutamate + Ammonia <=> ADP + Orthophosphate + L-Glutamine (R00253, EC 6.3.1.2). Catalysed by glutamine synthetase: glnA (ACJZU6_01055).
Dimethyl sulfide <=> Dimethyl sulfoxide. Dimethyl sulfide + Menaquinone + H2O <=> Dimethyl sulfoxide + Menaquinol (R09501, EC 1.8.5.3). Catalysed by anaerobic dimethyl sulfoxide reductase subunit C: ACJZU6_19910.
3'-Phosphoadenylyl sulfate <=> Adenylyl sulfate. 3'-Phosphoadenylyl sulfate + H2O <=> Adenylyl sulfate + Orthophosphate (R00508, EC 3.1.3.7). Catalysed by 3'(2'), 5'-bisphosphate nucleotidase: cysQ (ACJZU6_00060), cysQ (ACJZU6_00940).
Hydrogen sulfide <=> Sulfur. Hydrogen sulfide + NAD+ <=> Sulfur + NADH + H+ (R10419, EC 1.8.1.18). Catalysed by CoA-dependent NAD(P)H sulfur oxidoreductase: ACJZU6_06685.
Hydrogen sulfide <=> Sulfur. Hydrogen sulfide + NADP+ <=> Sulfur + NADPH + H+ (R10438, EC 1.8.1.18). Catalysed by CoA-dependent NAD(P)H sulfur oxidoreductase: ACJZU6_06685.
Thiosulfate <=> Sulfite. Thiosulfate + Cyanide ion <=> Sulfite + Thiocyanate (R01931, EC 2.8.1.1). Catalysed by thiosulfate sulfurtransferase: glpE (ACJZU6_02210).
D-Glucose 1-phosphate <=> UDP-glucose. UTP + D-Glucose 1-phosphate <=> Diphosphate + UDP-glucose (R00289, EC 2.7.7.9). Catalysed by UTP--glucose-1-phosphate uridylyltransferase: galU (ACJZU6_03195).
O-Phospho-L-serine <=> L-Serine. O-Phospho-L-serine + H2O <=> L-Serine + Orthophosphate (R00582, EC 3.1.3.3). Catalysed by phosphoserine phosphatase: serB (ACJZU6_13460).
Ethanol <=> Acetaldehyde. Ethanol + NAD+ <=> Acetaldehyde + NADH + H+ (R00754, EC 1.1.1.1). Catalysed by acetaldehyde dehydrogenase / alcohol dehydrogenase: adhE.
D-Fructose 1-phosphate <=> Glycerone phosphate. D-Fructose 1-phosphate <=> Glycerone phosphate + D-Glyceraldehyde (R02568, EC 4.1.2.13). Catalysed by fructose-bisphosphate aldolase, class II: fbaA.
alpha-D-Glucose <=> beta-D-Glucose (R01602, EC 5.1.3.3). Catalysed by aldose 1-epimerase: galM (ACJZU6_07970).
D-Glucose 1-phosphate <=> alpha-D-Glucose 6-phosphate (R00959, EC 5.4.2.2). Catalysed by phosphoglucomutase: pgm (ACJZU6_11660).
Butanal <=> Butanoyl-CoA. Butanal + CoA + NAD+ <=> Butanoyl-CoA + NADH + H+ (R01172, EC 1.2.1.10). Catalysed by acetaldehyde dehydrogenase / alcohol dehydrogenase: adhE.
Butanoyl-CoA <=> Crotonoyl-CoA. Butanoyl-CoA + NAD+ <=> Crotonoyl-CoA + NADH + H+ (R01171, EC 1.3.1.44). Catalysed by enoyl-[acyl-carrier protein] reductase / trans-2-enoyl-CoA reductase (NAD+): fabV (ACJZU6_10810).
Benzoyl phosphate <=> Benzoate. Benzoyl phosphate + H2O <=> Benzoate + Orthophosphate (R01421, EC 3.6.1.7). Catalysed by acylphosphatase: yccX (ACJZU6_07885).
Pyridoxamine <=> Pyridoxal. Pyridoxamine + H2O + Oxygen <=> Pyridoxal + Ammonia + Hydrogen peroxide (R01710, EC 1.4.3.5). Catalysed by pyridoxamine 5'-phosphate oxidase: pdxH (ACJZU6_16190).
Pyridoxine <=> Pyridoxal. Pyridoxine + Oxygen <=> Pyridoxal + Hydrogen peroxide (R01711, EC 1.4.3.5). Catalysed by pyridoxamine 5'-phosphate oxidase: pdxH.
L-Homoserine <=> O-Phospho-L-homoserine. ATP + L-Homoserine <=> ADP + O-Phospho-L-homoserine (R01771, EC 2.7.1.39). Catalysed by homoserine kinase: thrB (ACJZU6_13835).
O-Phospho-L-homoserine <=> L-Threonine. O-Phospho-L-homoserine + H2O <=> L-Threonine + Orthophosphate (R01466, EC 4.2.3.1). Catalysed by threonine synthase: thrC (ACJZU6_13830).
L-Homoserine <=> L-Aspartate 4-semialdehyde. L-Homoserine + NAD+ <=> L-Aspartate 4-semialdehyde + NADH + H+ (R01773, EC 1.1.1.3). Catalysed by bifunctional aspartokinase / homoserine dehydrogenase 1: thrA.
L-Homoserine <=> L-Aspartate 4-semialdehyde. L-Homoserine + NADP+ <=> L-Aspartate 4-semialdehyde + NADPH + H+ (R01775, EC 1.1.1.3). Catalysed by bifunctional aspartokinase / homoserine dehydrogenase 1: thrA.
L-Homoserine <=> O-Succinyl-L-homoserine. Succinyl-CoA + L-Homoserine <=> CoA + O-Succinyl-L-homoserine (R01777, EC 2.3.1.46). Catalysed by homoserine O-succinyltransferase/O-acetyltransferase: metA (ACJZU6_03160).
N-Succinyl-LL-2,6-diaminoheptanedioate <=> LL-2,6-Diaminoheptanedioate. N-Succinyl-LL-2,6-diaminoheptanedioate + H2O <=> Succinate + LL-2,6-Diaminoheptanedioate (R02734, EC 3.5.1.18). Catalysed by succinyl-diaminopimelate desuccinylase: dapE (ACJZU6_12580).
LL-2,6-Diaminoheptanedioate <=> meso-2,6-Diaminoheptanedioate (R02735, EC 5.1.1.7). Catalysed by diaminopimelate epimerase: dapF (ACJZU6_01180).
meso-2,6-Diaminoheptanedioate <=> L-Lysine. meso-2,6-Diaminoheptanedioate <=> L-Lysine + CO2 (R00451, EC 4.1.1.20). Catalysed by diaminopimelate decarboxylase: lysA (ACJZU6_01185).
D-Fructose <=> D-Fructose 1-phosphate. Protein N(pi)-phospho-L-histidine + D-Fructose <=> Protein histidine + D-Fructose 1-phosphate (R03232, EC 2.7.1.202). Catalysed by fructose PTS system EIIB component: ACJZU6_05705; fructose PTS system EIIBC or EIIC component: fruA (ACJZU6_09925).
7-Methyl-3-oxo-6-octenoyl-CoA <=> 5-Methylhex-4-enoyl-CoA + Acetyl-CoA. 7-Methyl-3-oxo-6-octenoyl-CoA + CoA <=> 5-Methylhex-4-enoyl-CoA + Acetyl-CoA (R08091, EC 2.3.1.16). Catalysed by acetyl-CoA acyltransferase: fadA, fadI.
(2E)-5-Methylhexa-2,4-dienoyl-CoA <=> 3-Hydroxy-5-methylhex-4-enoyl-CoA. (2E)-5-Methylhexa-2,4-dienoyl-CoA + H2O <=> 3-Hydroxy-5-methylhex-4-enoyl-CoA (R08093, EC 4.2.1.17). Catalysed by 3-hydroxyacyl-CoA dehydrogenase / enoyl-CoA hydratase / 3-hydroxybutyryl-CoA epimerase: fadJ; 3-hydroxyacyl-CoA dehydrogenase / enoyl-CoA hydratase / 3-hydroxybutyryl-CoA epimerase / enoyl-CoA isomerase: fadB.
3-Hydroxy-5-methylhex-4-enoyl-CoA <=> 5-Methyl-3-oxo-4-hexenoyl-CoA. 3-Hydroxy-5-methylhex-4-enoyl-CoA + NAD+ <=> 5-Methyl-3-oxo-4-hexenoyl-CoA + NADH + H+ (R08094, EC 1.1.1.35). Catalysed by 3-hydroxyacyl-CoA dehydrogenase / enoyl-CoA hydratase / 3-hydroxybutyryl-CoA epimerase: fadJ; 3-hydroxyacyl-CoA dehydrogenase / enoyl-CoA hydratase / 3-hydroxybutyryl-CoA epimerase / enoyl-CoA isomerase: fadB.
5-Methyl-3-oxo-4-hexenoyl-CoA <=> 3-Methylcrotonyl-CoA. 5-Methyl-3-oxo-4-hexenoyl-CoA + CoA <=> 3-Methylcrotonyl-CoA + Acetyl-CoA (R08095, EC 2.3.1.16). Catalysed by acetyl-CoA acyltransferase: fadA, fadI.
O-Phospho-L-serine <=> 3-Phosphonooxypyruvate. O-Phospho-L-serine + 2-Oxoglutarate <=> 3-Phosphonooxypyruvate + L-Glutamate (R04173, EC 2.6.1.52). Catalysed by phosphoserine aminotransferase: serC (ACJZU6_10980).
2,3,4,5-Tetrahydrodipicolinate <=> (2S,4S)-4-Hydroxy-2,3,4,5-tetrahydrodipicolinate. 2,3,4,5-Tetrahydrodipicolinate + NAD+ + H2O <=> (2S,4S)-4-Hydroxy-2,3,4,5-tetrahydrodipicolinate + NADH + H+ (R04198, EC 1.17.1.8). Catalysed by 4-hydroxy-tetrahydrodipicolinate reductase: dapB (ACJZU6_13655).
2,3,4,5-Tetrahydrodipicolinate <=> (2S,4S)-4-Hydroxy-2,3,4,5-tetrahydrodipicolinate. 2,3,4,5-Tetrahydrodipicolinate + NADP+ + H2O <=> (2S,4S)-4-Hydroxy-2,3,4,5-tetrahydrodipicolinate + NADPH + H+ (R04199, EC 1.17.1.8). Catalysed by 4-hydroxy-tetrahydrodipicolinate reductase: dapB.
2,3,4,5-Tetrahydrodipicolinate <=> N-Succinyl-2-L-amino-6-oxoheptanedioate. Succinyl-CoA + 2,3,4,5-Tetrahydrodipicolinate + H2O <=> CoA + N-Succinyl-2-L-amino-6-oxoheptanedioate (R04365, EC 2.3.1.117). Catalysed by 2,3,4,5-tetrahydropyridine-2,6-dicarboxylate N-succinyltransferase: dapD (ACJZU6_04720).
Chloroacetic acid <=> Glycolate. Chloroacetic acid + H2O <=> Glycolate + Hydrochloric acid (R05287, EC 3.8.1.2). Catalysed by 2-haloacid dehalogenase: ACJZU6_09495.
trans-3-Chloro-2-propene-1-ol <=> trans-3-Chloroallyl aldehyde. trans-3-Chloro-2-propene-1-ol + NAD+ <=> trans-3-Chloroallyl aldehyde + NADH + H+ (R05233, EC 1.1.1.1). Catalysed by acetaldehyde dehydrogenase / alcohol dehydrogenase: adhE.
cis-3-Chloro-2-propene-1-ol <=> cis-3-Chloroallyl aldehyde. cis-3-Chloro-2-propene-1-ol + NAD+ <=> cis-3-Chloroallyl aldehyde + NADH + H+ (R05234, EC 1.1.1.1). Catalysed by acetaldehyde dehydrogenase / alcohol dehydrogenase: adhE.
Benzoylacetyl-CoA <=> Benzoyl-CoA. Benzoylacetyl-CoA + CoA <=> Benzoyl-CoA + Acetyl-CoA (R05506, EC 2.3.1.16). Catalysed by acetyl-CoA acyltransferase: fadA, fadI.
1-Hydroxymethylnaphthalene <=> 1-Naphthaldehyde. 1-Hydroxymethylnaphthalene + NAD+ <=> 1-Naphthaldehyde + NADH + H+ (R06917, EC 1.1.1.1). Catalysed by acetaldehyde dehydrogenase / alcohol dehydrogenase: adhE.
(2-Naphthyl)methanol <=> 2-Naphthaldehyde. (2-Naphthyl)methanol + NAD+ <=> 2-Naphthaldehyde + NADH + H+ (R06927, EC 1.1.1.1). Catalysed by acetaldehyde dehydrogenase / alcohol dehydrogenase: adhE.
Trinitrotoluene <=> 4-Hydroxylamino-2,6-dinitrotoluene. Trinitrotoluene + 2 NADPH + 2 H+ <=> 4-Hydroxylamino-2,6-dinitrotoluene + 2 NADP+ + H2O (R08014, EC 1.-.-.-). Catalysed by nitroreductase / dihydropteridine reductase: nfsB (ACJZU6_19880).
Trinitrotoluene <=> 4-Hydroxylamino-2,6-dinitrotoluene. Trinitrotoluene + 2 NADH + 2 H+ <=> 4-Hydroxylamino-2,6-dinitrotoluene + 2 NAD+ + H2O (R08017, EC 1.-.-.-). Catalysed by nitroreductase / dihydropteridine reductase: nfsB.
Trinitrotoluene <=> 2-Hydroxylamino-4,6-dinitrotoluene. Trinitrotoluene + 2 NADH + 2 H+ <=> 2-Hydroxylamino-4,6-dinitrotoluene + 2 NAD+ + H2O (R08042, EC 1.-.-.-). Catalysed by nitroreductase / dihydropteridine reductase: nfsB.
3,24-Dioxocholest-4-en-26-oyl-CoA <=> 3-Oxochol-4-en-24-oyl-CoA. 3,24-Dioxocholest-4-en-26-oyl-CoA + CoA <=> 3-Oxochol-4-en-24-oyl-CoA + Propanoyl-CoA (R13467, EC 2.3.1.16). Catalysed by acetyl-CoA acyltransferase: fadA, fadI.
3,22-Dioxochol-4-en-24-oyl-CoA <=> 3-Oxopregnene-20-carboxyl-CoA. 3,22-Dioxochol-4-en-24-oyl-CoA + CoA <=> 3-Oxopregnene-20-carboxyl-CoA + Acetyl-CoA (R13471, EC 2.3.1.16). Catalysed by acetyl-CoA acyltransferase: fadA, fadI.
3-[(3aS,4S,5R,7aS)-5-Hydroxy-7a-methyl-1-oxooctahydro-1H-inden-4-yl]-3-oxopropanoyl-CoA <=> (3aS,4S,5R,7aS)-5-Hydroxy-7a-methyl-1-oxooctahydro-1H-indene-4-carboxyl-CoA + Acetyl-CoA. 3-[(3aS,4S,5R,7aS)-5-Hydroxy-7a-methyl-1-oxooctahydro-1H-inden-4-yl]-3-oxopropanoyl-CoA + CoA <=> (3aS,4S,5R,7aS)-5-Hydroxy-7a-methyl-1-oxooctahydro-1H-indene-4-carboxyl-CoA + Acetyl-CoA (R13479, EC 2.3.1.16). Catalysed by acetyl-CoA acyltransferase: fadA, fadI.
9-Carboxy-6-methyl-3,7-dioxononanoyl-CoA <=> 7-Carboxy-4-methyl-5-oxoheptanoyl-CoA. 9-Carboxy-6-methyl-3,7-dioxononanoyl-CoA + CoA <=> 7-Carboxy-4-methyl-5-oxoheptanoyl-CoA + Acetyl-CoA (R13483, EC 2.3.1.16). Catalysed by acetyl-CoA acyltransferase: fadA, fadI.

## Other genes on the map
torC (ACJZU6_07000): trimethylamine-N-oxide reductase (cytochrome c), cytochrome c-type subunit TorC [K03532]
torC (ACJZU6_07495): trimethylamine-N-oxide reductase (cytochrome c), cytochrome c-type subunit TorC [K03532]
torC (ACJZU6_08255): trimethylamine-N-oxide reductase (cytochrome c), cytochrome c-type subunit TorC [K03532]
torC (ACJZU6_10550): trimethylamine-N-oxide reductase (cytochrome c), cytochrome c-type subunit TorC [K03532]
fdx (ACJZU6_12930): ferredoxin, 2Fe-2S [K04755]

Name of this pathway: Microbial metabolism in diverse environments - Photobacterium piscicola
KEGG pathway ppil01120
Class: Pathway map

## Modules complete in this genome
Pentose phosphate pathway (Pentose phosphate cycle) (M00004)
Pentose phosphate pathway, oxidative phase, glucose-6P => ribulose-5P (M00006)
Pentose phosphate pathway, non-oxidative phase, fructose-6P => ribose-5P (M00007)
Entner-Doudoroff pathway, glucose-6P => glyceraldehyde-3P + pyruvate (M00008)
Assimilatory sulfate reduction, sulfate => H2S (M00176)
Dissimilatory nitrate reduction, nitrate => ammonia (M00530)
Phosphate acetyltransferase-acetate kinase pathway, acetyl-CoA => acetate (M00579)
CAM (Crassulacean acid metabolism), dark (M00168)
Sulfur reduction, sulfur => sulfide (M00986)
